Tyrosine metabolism in Odoribacter splanchnicus
Subsystem of Odoribacter_splanchnicus_1651_6_DSM_20712 (TobyL98/RP2_gutFBA), a genome-scale metabolic model of Odoribacter splanchnicus. It holds 4 reactions and 4 genes.

1. Arogenate dehydrogenase (NAD+)
   NAD+ + L-Arogenate <-> NADH + CO2 + L-tyrosine  (cytosol)
   Genes: 709991.5.peg.2898

2. tyrosine transaminase, EC 2.6.1.1, 2.6.1.5, 2.6.1.57
   2-Oxoglutarate + L-tyrosine <-> L-glutamate(1-) + 3-(4-hydroxyphenyl)pyruvate  (cytosol)
   Genes: 709991.5.peg.2899 or ((709991.5.peg.3793 or 709991.5.peg.2240))

3. prephenate dehydrogenase, EC 1.3.1.12
   NAD+ + Prephenate -> NADH + CO2 + 3-(4-hydroxyphenyl)pyruvate  (cytosol)
   Genes: 709991.5.peg.2898

4. PrephenateNADP+ oxidoreductase(decarboxylating), EC 1.3.1.13
   NADP+ + Prephenate -> NADPH + CO2 + 3-(4-hydroxyphenyl)pyruvate  (cytosol)
   Genes: 709991.5.peg.2898

Genes: 709991.5.peg.2898, 709991.5.peg.2899, 709991.5.peg.3793, 709991.5.peg.2240